OAcetModel (HelgeMonsson/MasterThesis): Lipopolysaccharide Biosynthesis / Recycling
Organism: Escherichia coli str. K-12 substr. MG1655
72 reactions and 59 genes.
The model file names no subsystems; reactions are grouped by the subsystem or pathway that their identifiers have in BiGG, VMH, KEGG or MetaCyc, so a group may be only a fragment of its pathway.

reaction | equation | compartment | EC | gene rule | PMID
3-hydroxybenzoyl-CoA thioesterase | 3-hydroxybenzoyl-CoA + H2O => 3-Hydroxybenzoate + Coenzyme A | cytosol | - | entH [b0597] | -
Enterobacterial common antigen transferase (flippase, cytoplasm to periplasm) | Undecaprenyl-diphospho N-acetylglucosamine-N-acetylmannosaminuronate-N-acetamido-4,6-dideoxy-D-galactose [cytosol] => Undecaprenyl-diphospho N-acetylglucosamine-N-acetylmannosaminuronate-N-acetamido-4,6-dideoxy-D-galactose [periplasm] | several | - | wzxE [b3792] | -
Enterobacterial common antigen polymerase (periplasm) | 2 Undecaprenyl-diphospho N-acetylglucosamine-N-acetylmannosaminuronate-N-acetamido-4,6-dideoxy-D-galactose => (enterobacterial common antigen)x2 undecaprenyl-diphosphate + H+ + Undecaprenyl diphosphate | periplasm | - | wzzE [b3785] and wzyE [b3793] | -
Enterobacterial common antigen polymerase (periplasm) | (enterobacterial common antigen)x2 undecaprenyl-diphosphate + Undecaprenyl-diphospho N-acetylglucosamine-N-acetylmannosaminuronate-N-acetamido-4,6-dideoxy-D-galactose => (enterobacterial common antigen)x3 undecaprenyl-diphosphate + H+ + Undecaprenyl diphosphate | periplasm | - | wzzE [b3785] and wzyE [b3793] | -
Enterobacterial common antigen polymerase (periplasm) | (enterobacterial common antigen)x3 undecaprenyl-diphosphate + Undecaprenyl-diphospho N-acetylglucosamine-N-acetylmannosaminuronate-N-acetamido-4,6-dideoxy-D-galactose => (enterobacterial common antigen)x4 undecaprenyl-diphosphate + H+ + Undecaprenyl diphosphate | periplasm | - | wzzE [b3785] and wzyE [b3793] | -
Enterobacterial common antigen (x4) O-antigen ligase (periplasm) | Core oligosaccharide lipid A + (enterobacterial common antigen)x4 undecaprenyl-diphosphate => (enterobacterial common antigen)x4 core oligosaccharide lipid A + H+ + Undecaprenyl diphosphate | periplasm | - | waaL [b3622] | -
Enterobacterial common antigen (x4) core oligosaccharide lipid A transport via ABC system (periplasm to extracellular) | ATP [cytosol] + (enterobacterial common antigen)x4 core oligosaccharide lipid A [periplasm] + H2O [cytosol] => ADP [cytosol] + (enterobacterial common antigen)x4 core oligosaccharide lipid A [extracellular space] + H+ [cytosol] + Phosphate [cytosol] | several | - | lptG [b4262] and lptF [b4261] and lptC [b3199] and lptB [b3201] and lptA [b3200] and lptD [b0054] and lptE [b0641] | -
Lipid A core kinase (periplasm) | Core oligosaccharide lipid A + Undecaprenyl diphosphate => Core oligosaccharide lipid A diphosphate + Undecaprenyl phosphate | periplasm | - | lpxT [b2174] | -
Core oligosaccharide lipid A diphosphate transport via ABC system (periplasm to extracellular) | ATP [cytosol] + Core oligosaccharide lipid A diphosphate [periplasm] + H2O [cytosol] => ADP [cytosol] + Core oligosaccharide lipid A diphosphate [extracellular space] + H+ [cytosol] + Phosphate [cytosol] | several | - | lptG [b4262] and lptF [b4261] and lptC [b3199] and lptB [b3201] and lptA [b3200] and lptD [b0054] and lptE [b0641] | -
Undecaprenyl phosphate transport (cytoplasm to periplasm) | Undecaprenyl phosphate [periplasm] => Undecaprenyl phosphate [cytosol] | several | - | - | -
Undecaprenyl phosphate-L-Ara4FN transferase | Undecaprenyl phosphate + Uridine 5''-diphospho-{beta}-4-deoxy-4-formamido-L-arabinose => Undecaprenyl phosphate-4-amino-4-formyl-L-arabinose + UDP | cytosol | - | arnC [b2254] | -
Undecaprenyl phosphate-L-Ara4FN formylase | H2O + Undecaprenyl phosphate-4-amino-4-formyl-L-arabinose => Formate + Undecaprenyl phosphate-4-amino-4-deoxy-L-arabinose | cytosol | - | arnD [b2256] | -
Transport (cytoplasm to periplasm) | Undecaprenyl phosphate-4-amino-4-deoxy-L-arabinose [cytosol] => Undecaprenyl phosphate-4-amino-4-deoxy-L-arabinose [periplasm] | several | - | arnF [b2258] and arnE [b4544] | -
4-amino-4-deoxy-L-arabinotransferase (LPS lipid A modification, periplasmic face of membrane)) | Core oligosaccharide lipid A + Undecaprenyl phosphate-4-amino-4-deoxy-L-arabinose => 4-Amino-4-deoxy-L-arabinose modified core oligosaccharide lipid A + Undecaprenyl phosphate | periplasm | - | arnT [b2257] | -
Arabinose modified core oligosaccharide lipid A transport via ABC system (periplasm to extracellular) | 4-Amino-4-deoxy-L-arabinose modified core oligosaccharide lipid A [periplasm] + ATP [cytosol] + H2O [cytosol] => 4-Amino-4-deoxy-L-arabinose modified core oligosaccharide lipid A [extracellular space] + ADP [cytosol] + H+ [cytosol] + Phosphate [cytosol] | several | - | lptG [b4262] and lptF [b4261] and lptC [b3199] and lptB [b3201] and lptA [b3200] and lptD [b0054] and lptE [b0641] | -
KDO(2)-lipid IV A transport via ABC system (periplasm to extracellular) | ATP [cytosol] + H2O [cytosol] + KDO(2)-lipid IV(A) [periplasm] => ADP [cytosol] + H+ [cytosol] + KDO(2)-lipid IV(A) [extracellular space] + Phosphate [cytosol] | several | - | lptG [b4262] and lptF [b4261] and lptC [b3199] and lptB [b3201] and lptA [b3200] and lptD [b0054] and lptE [b0641] | -
3-deoxy -D-manno-octulosonic -acid 8-phosphate synthase | D-Arabinose 5-phosphate + H2O + Phosphoenolpyruvate => 3-Deoxy-D-manno-octulosonate 8-phosphate + Phosphate | cytosol | 2.5.1.55 | kdsA [b1215] | -
3-deoxy-manno-octulosonate-8-phosphatase | H2O + 3-Deoxy-D-manno-octulosonate 8-phosphate => 3-Deoxy-D-manno-2-octulosonate + Phosphate | cytosol | 3.1.3.45 | kdsC [b3198] | -
3-deoxy-manno-octulosonate cytidylyltransferase | CTP + 3-Deoxy-D-manno-2-octulosonate => CMP-3-deoxy-D-manno-octulosonate + Diphosphate | cytosol | 2.7.7.38 | kdsB [b0918] | -
3-deoxy-D-manno-octulosonic acid transferase | CMP-3-deoxy-D-manno-octulosonate + 2,3,2'3'-Tetrakis(beta-hydroxymyristoyl)-D-glucosaminyl-1,6-beta-D-glucosamine 1,4'-bisphosphate => CMP + H+ + KDO-lipid IV(A) | cytosol | 2.4.99.12 | waaA [b3633] | -
3-deoxy-D-manno-octulosonic acid transferase | CMP-3-deoxy-D-manno-octulosonate + KDO-lipid IV(A) => CMP + H+ + KDO(2)-lipid IV(A) | cytosol | 2.4.99.13 | waaA [b3633] | -
Endotoxin Synthesis (lauroyl transferase) | Dodecanoyl-ACP (n-C12:0ACP) + KDO(2)-lipid IV(A) => Acyl carrier protein + KDO(2)-lipid IV(A) with laurate | cytosol | 2.3.1.241 | lpxL [b1054] | -
UDP-N-acetylglucosamine acyltransferase | (R)-3-Hydroxytetradecanoyl-[acyl-carrier protein] + UDP-N-acetyl-D-glucosamine <=> Acyl carrier protein + UDP-3-O-(3-hydroxytetradecanoyl)-N-acetylglucosamine | cytosol | 2.3.1.129 | acpP [b1094] and lpxA [b0181] | -
UDP-3-O-acetylglucosamine deacetylase | H2O + UDP-3-O-(3-hydroxytetradecanoyl)-N-acetylglucosamine => Acetate + UDP-3-O-(3-hydroxytetradecanoyl)-D-glucosamine | cytosol | 3.5.1.108 | lpxC [b0096] | -
UDP-3-O-(3-hydroxymyristoyl)glucosamine acyltransferase | (R)-3-Hydroxytetradecanoyl-[acyl-carrier protein] + UDP-3-O-(3-hydroxytetradecanoyl)-D-glucosamine => Acyl carrier protein + H+ + UDP-2,3-bis(3-hydroxytetradecanoyl)glucosamine | cytosol | 2.3.1.191 | lpxD [b0179] | -
Lipid A disaccaride synthase | 2,3-Bis(3-hydroxytetradecanoyl)-beta-D-glucosaminyl 1-phosphate + UDP-2,3-bis(3-hydroxytetradecanoyl)glucosamine => H+ + Lipid A Disaccharide + UDP | cytosol | 2.4.1.182 | lpxB [b0182] | -
Tetraacyldisaccharide 4'kinase | ATP + Lipid A Disaccharide => ADP + H+ + 2,3,2'3'-Tetrakis(beta-hydroxymyristoyl)-D-glucosaminyl-1,6-beta-D-glucosamine 1,4'-bisphosphate | cytosol | 2.7.1.130 | lpxK [b0915] | -
UDP-sugar hydrolase | H2O + UDP-2,3-bis(3-hydroxytetradecanoyl)glucosamine => 2 H+ + 2,3-Bis(3-hydroxytetradecanoyl)-beta-D-glucosaminyl 1-phosphate + UMP | cytosol | 3.6.1.54 | lpxH [b0524] | -
Endotoxin Synthesis (myristoyl transferase) | KDO(2)-lipid IV(A) with laurate + Myristoyl-ACP (n-C14:0ACP) => Acyl carrier protein + KDO(2)-lipid (A) | cytosol | 2.3.1.243 | lpxM [b1855] | -
Heptosyltransferase I (LPS core synthesis) | ADP-L-glycero-D-manno-heptose + KDO(2)-lipid (A) => ADP + H+ + Heptosyl-kdo2-lipidA | cytosol | 2.4 | waaC [b3621] | -
Heptosyltransferase II (LPS core synthesis) | ADP-L-glycero-D-manno-heptose + Heptosyl-kdo2-lipidA => ADP + H+ + Heptosyl-heptosyl-kdo2-lipidA | cytosol | 2 | waaF [b3620] | -
LPS heptose kinase I (LPS core synthesis) | ATP + Heptosyl-heptosyl-kdo2-lipidA => ADP + H+ + Phospho-heptosyl-heptosyl-kdo2-lipidA | cytosol | - | waaP [b3630] | -
Heptosyltransferase III (LPS core synthesis) | ADP-L-glycero-D-manno-heptose + Phospho-heptosyl-heptosyl-kdo2-lipidA => ADP + H+ + Heptosyl-phospho-heptosyl-heptosyl-kdo2-lipidA | cytosol | - | waaQ [b3632] | -
LPS heptose kinase II (LPS core synthesis) | ATP + Heptosyl-phospho-heptosyl-heptosyl-kdo2-lipidA => ADP + H+ + Phospho-heptosyl-phospho-heptosyl-heptosyl-kdo2-lipidA | cytosol | - | waaY [b3625] | -
3-deoxy-D-manno-octulosonic acid transferase III (LPS core biosynthesis) | CMP-3-deoxy-D-manno-octulosonate + Phospho-heptosyl-phospho-heptosyl-heptosyl-kdo2-lipidA => CMP + H+ + Kdo-phospho-heptosyl-phospho-heptosyl-heptosyl-kdo2-lipidA | cytosol | - | waaZ [b3624] | -
Rhamnosyltransferase I (LPS core biosynthesis) | DTDP-L-rhamnose + Kdo-phospho-heptosyl-phospho-heptosyl-heptosyl-kdo2-lipidA => DTDP + H+ + Inner core oligosaccharide lipid A (E coli) | cytosol | - | waaS [b3629] | -
Glucosyltransferase I (LPS core synthesis) | Inner core oligosaccharide lipid A (E coli) + UDPglucose => Glucosyl-inner core oligosaccharide lipid A + H+ + UDP | cytosol | - | waaG [b3631] | -
Galactosyltransferase I (LPS core synthesis) | Glucosyl-inner core oligosaccharide lipid A + UDPglucose => Galactosyl-glucosyl-inner core oligosaccharide lipid A + H+ + UDP | cytosol | - | waaB [b3628] | -
Glucosyltransferase II (LPS core synthesis) | Galactosyl-glucosyl-inner core oligosaccharide lipid A + UDPglucose => Glucosyl-galactosyl-glucosyl-inner core oligosaccharide lipid A + H+ + UDP | cytosol | - | waaO [b3627] | -
Glucosyltransferase III (LPS core synthesis) | Glucosyl-galactosyl-glucosyl-inner core oligosaccharide lipid A + UDPglucose => Glucosyl-glucosyl-galactosyl-glucosyl-inner core oligosaccharide lipid A + H+ + UDP | cytosol | - | waaJ [b3626] | -
Heptosyltransferase IV (LPS core synthesis) | ADP-L-glycero-D-manno-heptose + Glucosyl-glucosyl-galactosyl-glucosyl-inner core oligosaccharide lipid A => ADP + Core oligosaccharide lipid A + H+ | cytosol | 2.4.1.56 | waaU [b3623] | -
Core oligosaccharide lipid A transport via ABC system (periplasm) | ATP [cytosol] + Core oligosaccharide lipid A [cytosol] + H2O [cytosol] => ADP [cytosol] + Core oligosaccharide lipid A [periplasm] + H+ [cytosol] + Phosphate [cytosol] | several | - | msbA [b0914] | -
Core oligosaccharide lipid A transport via ABC system (periplasm to extracellular) | ATP [cytosol] + Core oligosaccharide lipid A [periplasm] + H2O [cytosol] => ADP [cytosol] + Core oligosaccharide lipid A [extracellular space] + H+ [cytosol] + Phosphate [cytosol] | several | - | lptE [b0641] and lptA [b3200] and lptG [b4262] and lptB [b3201] and lptC [b3199] and lptD [b0054] and lptF [b4261] | -
Core oligosaccharide lipid A:hexadecanoate transferase (n-C16:0) (extracellular membrane) | Core oligosaccharide lipid A + H+ + Hexadecanoate (n-C16:0) => H2O + Hepta-acylated core oligosaccharide lipid A (E. coli) | extracellular space | - | pagP [b0622] | -
O16 anitgen (x4) ligase (periplasm) | Core oligosaccharide lipid A + (O16 antigen)x4 undecaprenyl diphosphate => H+ + (O16 antigen)x4 core oligosaccharide lipid A + Undecaprenyl diphosphate | periplasm | - | waaL [b3622] | -
O16 antigen (x4) core oligosaccharide lipid A transport via ABC system (periplasm to extracellular) | ATP [cytosol] + H2O [cytosol] + (O16 antigen)x4 core oligosaccharide lipid A [periplasm] => ADP [cytosol] + H+ [cytosol] + (O16 antigen)x4 core oligosaccharide lipid A [extracellular space] + Phosphate [cytosol] | several | - | lptG [b4262] and lptF [b4261] and lptC [b3199] and lptB [b3201] and lptA [b3200] and lptD [b0054] and lptE [b0641] | -
Lipid A transport via ABC system (periplasm) | ATP [cytosol] + H2O [cytosol] + KDO(2)-lipid (A) [cytosol] => ADP [cytosol] + H+ [cytosol] + KDO(2)-lipid (A) [periplasm] + Phosphate [cytosol] | several | - | msbA [b0914] | -
Lipid A transport via ABC system (periplasm to extracellular) | ATP [cytosol] + H2O [cytosol] + KDO(2)-lipid (A) [periplasm] => ADP [cytosol] + H+ [cytosol] + KDO(2)-lipid (A) [extracellular space] + Phosphate [cytosol] | several | - | lptG [b4262] and lptF [b4261] and lptC [b3199] and lptB [b3201] and lptA [b3200] and lptD [b0054] and lptE [b0641] | -
Lipid A:hexadecanoate transferase (n-C16:0) (extracellular membrane) | H+ + Hexadecanoate (n-C16:0) + KDO(2)-lipid (A) => H2O + Hepta-acylated KDO(2)-lipid (A) | extracellular space | - | pagP [b0622] | -
Phosphoethanolamine transferase (c-C16:1) | KDO(2)-lipid (A) + Phosphatidylethanolamine (dihexadec-9enoyl, n-C16:1) => 1,2-Diacyl-sn-glycerol (dihexadec-9-enoyl, n-C16:1) + Phosphoethanolamine KDO(2)-lipid (A) | periplasm | - | eptB [b3546] | -
Phosphoethanolamine lipid A transport via ABC system (periplasm to extracellular) | ATP [cytosol] + Phosphoethanolamine KDO(2)-lipid (A) [periplasm] + H2O [cytosol] => ADP [cytosol] + Phosphoethanolamine KDO(2)-lipid (A) [extracellular space] + H+ [cytosol] + Phosphate [cytosol] | several | - | lptG [b4262] and lptF [b4261] and lptC [b3199] and lptB [b3201] and lptA [b3200] and lptD [b0054] and lptE [b0641] | -
Phosphoethanolamine transferase (c-C16:1) | KDO(2)-lipid (A) + Phosphatidylethanolamine (dioctadec-11-enoyl, n-C18:1) => 1,2-Diacyl-sn-glycerol (dioctadec-11-enoyl, n-C18:1) + Phosphoethanolamine KDO(2)-lipid (A) | periplasm | - | eptB [b3546] | -
Endotoxin Synthesis (palmitoleoyl ACP) | Cis-hexadec-9-enoyl-[acyl-carrier protein] (n-C16:1) + KDO(2)-lipid IV(A) => Acyl carrier protein + KDO(2)-lipid IV(A) with palmitoleoyl | cytosol | - | lpxP [b2378] | -
Endotoxin Synthesis (myristoyl transferase) | KDO(2)-lipid IV(A) with palmitoleoyl + Myristoyl-ACP (n-C14:0ACP) => Acyl carrier protein + Cold adapted KDO(2)-lipid (A) | cytosol | - | lpxM [b1855] | -
Lipid (cold) A transport via ABC system (periplasm) | ATP [cytosol] + H2O [cytosol] + Cold adapted KDO(2)-lipid (A) [cytosol] => ADP [cytosol] + H+ [cytosol] + Cold adapted KDO(2)-lipid (A) [periplasm] + Phosphate [cytosol] | several | - | msbA [b0914] | -
Cold lipid A transport via ABC system (periplasm to extracellular) | ATP [cytosol] + H2O [cytosol] + Cold adapted KDO(2)-lipid (A) [periplasm] => ADP [cytosol] + H+ [cytosol] + Cold adapted KDO(2)-lipid (A) [extracellular space] + Phosphate [cytosol] | several | - | lptG [b4262] and lptF [b4261] and lptC [b3199] and lptB [b3201] and lptA [b3200] and lptD [b0054] and lptE [b0641] | -
Rhamanosyl-N-acetylglucosamyl-undecaprenyl diphosphate O-acetyltransferase (LPS O16 antigen biosynthesis) | Acetyl-CoA + Rhamanosyl-N-acetylglucosamyl-undecaprenyl diphosphate => O-acetyl-rhamanosyl-N-acetylglucosamyl-undecaprenyl diphosphate + Coenzyme A | cytosol | - | wbbJ [b2033] | -
Glucosyltransferase I (LPS O16 antigen biosynthesis) | O-acetyl-rhamanosyl-N-acetylglucosamyl-undecaprenyl diphosphate + UDPglucose => Glucosyl-O-acetyl-rhamanosyl-N-acetylglucosamyl-undecaprenyl diphosphate + H+ + UDP | cytosol | - | wbbK [b2032] | -
Galactofuranosyltransferase (LPS O16 antigen biosynthesis) | Glucosyl-O-acetyl-rhamanosyl-N-acetylglucosamyl-undecaprenyl diphosphate + UDP-D-galacto-1,4-furanose => Galactofuranosyl-glucosyl-O-acetyl-rhamanosyl-N-acetylglucosamyl-undecaprenyl diphosphate + H+ + UDP | cytosol | - | wbbI [b2034] | -
Glucosyltransferase II (LPS O16 antigen biosynthesis) | Galactofuranosyl-glucosyl-O-acetyl-rhamanosyl-N-acetylglucosamyl-undecaprenyl diphosphate + UDPglucose => H+ + O16 antigen undecaprenyl diphosphate + UDP | cytosol | - | - | -
O16 antigen (flippase, cytoplasm to periplasm) | O16 antigen undecaprenyl diphosphate [cytosol] => O16 antigen undecaprenyl diphosphate [periplasm] | several | - | rfbX [b2037] | -
O16 antigen polymerase (periplasm) | 2 O16 antigen undecaprenyl diphosphate => H+ + (O16 antigen)x2 undecaprenyl diphosphate + Undecaprenyl diphosphate | periplasm | - | wzzB [b2027] and wbbH [b2035] | -
O16 antigen polymerase (periplasm) | (O16 antigen)x2 undecaprenyl diphosphate + O16 antigen undecaprenyl diphosphate => H+ + (O16 antigen)x3 undecaprenyl diphosphate + Undecaprenyl diphosphate | periplasm | - | wzzB [b2027] and wbbH [b2035] | -
O16 antigen polymerase (periplasm) | (O16 antigen)x3 undecaprenyl diphosphate + O16 antigen undecaprenyl diphosphate => H+ + (O16 antigen)x4 undecaprenyl diphosphate + Undecaprenyl diphosphate | periplasm | - | wzzB [b2027] and wbbH [b2035] | -
Sedoheptulose 7-phosphate isomerase | Sedoheptulose 7-phosphate => D-Glycero-D-manno-heptose 7-phosphate | cytosol | 5.3.1.28 | gmhA [b0222] | -
D-glycero-D-manno-heptose 7-phosphate kinase | ATP + D-Glycero-D-manno-heptose 7-phosphate => ADP + D-Glycero-D-manno-heptose 1,7-bisphosphate + H+ | cytosol | - | hldE [b3052] | -
D-glycero-D-manno-heptose 1,7-bisphosphate phosphatase | D-Glycero-D-manno-heptose 1,7-bisphosphate + H2O => D-Glycero-D-manno-heptose 1-phosphate + Phosphate | cytosol | - | gmhB [b0200] | -
D-glycero-D-manno-hepose 1-phosphate adenyltransferase | ATP + D-Glycero-D-manno-heptose 1-phosphate + H+ => ADP-D-glycero-D-manno-heptose + Diphosphate | cytosol | 2.7.7.70 | hldE [b3052] | -
ADP-D-glycero-D-manno-heptose epimerase | ADP-D-glycero-D-manno-heptose => ADP-L-glycero-D-manno-heptose | cytosol | 5.1.3.20 | rfaD [b3619] | -
UDP-glucuronate C-4'' decarboxylase | Nicotinamide adenine dinucleotide + UDP-D-glucuronate => CO2 + Nicotinamide adenine dinucleotide - reduced + UDP-4-keto-pyranose | cytosol | 1.1.1.305 | arnA [b2255] | -
UDP-4''-ketopentose:UDP-4-amino-4-deoxy-L-arabinose aminotransferase | L-Glutamate + UDP-4-keto-pyranose <=> 2-Oxoglutarate + Uridine 5''-diphospho-{beta}-4-deoxy-4-amino-L-arabinose | cytosol | 2.6.1.87 | arnB [b2253] | -
UDP-L-Ara4N formyltransferase | 10-Formyltetrahydrofolate + Uridine 5''-diphospho-{beta}-4-deoxy-4-amino-L-arabinose => H+ + 5,6,7,8-Tetrahydrofolate + Uridine 5''-diphospho-{beta}-4-deoxy-4-formamido-L-arabinose | cytosol | 2.1.2.13 | arnA [b2255] | -